One subsystem of Lactobacillus rhamnosus PEL5 (Tjmoutinho/Lactobacillus), a genome-scale metabolic model of Lacticaseibacillus rhamnosus: 3 reactions and 3 genes.
The model file names no subsystems; reactions are grouped by the subsystem or pathway that their identifiers have in BiGG, VMH, KEGG or MetaCyc, so a group may be only a fragment of its pathway.

reaction | equation | compartment | EC | gene rule | PMID
trans-3-Chloro-2-propene-1-ol:NAD+ oxidoreductase | NAD + trans-3-Chloro-2-propene-1-ol <-> NADH + H+ + 3-Chloroallyl aldehyde | cytosol | 1.1.1.1 | 1457395_._3_._peg_._1509 or 1457395_._3_._peg_._2683 | -
cis-3-Chloro-2-propene-1-ol:NAD+ oxidoreductase | NAD + cis-3-Chloro-2-propene-1-ol <-> NADH + H+ + cis-3-Chloroallyl aldehyde | cytosol | 1.1.1.1 | 1457395_._3_._peg_._1509 or 1457395_._3_._peg_._2683 | -
dichloromethane chloride-lyase (adding H2O; chloride-hydrolysing; formaldehyde-forming) | H2O + Dichloromethane <-> Formaldehyde + 2 H+ + 2 Cl- | cytosol | 4.5.1.3 | 1457395_._3_._peg_._996 | -

Genes: 1457395_._3_._peg_._1509, 1457395_._3_._peg_._2683, 1457395_._3_._peg_._996

Subsystem: Chloroalkane and chloroalkene degradation